Amino acids and related molecules in Shewanella oneidensis
Subsystem of MR1 (Unsaif/metabolic_modelling_advancements), a genome-scale metabolic model of Shewanella oneidensis. It holds 4 reactions and 2 genes.
The model file names no subsystems; reactions are grouped by the subsystem or pathway that their identifiers have in BiGG, VMH, KEGG or MetaCyc, so a group may be only a fragment of its pathway.

- (R)-2,3-Dihydroxy-3-methylpentanoate -> H2O + R 2 Oxo 3 methylpentanoate in the cytosol. Dihydroxy acid dehydratase  2 3 dihydroxy 3 methylpentanoate, no gene assigned.
- H2O + L-Isoleucine + NAD+ <-> H+ + NADH + Ammonium + R 2 Oxo 3 methylpentanoate in the cytosol. Isoleucine dehydrogenase (EC 1.4.1.20, 1.4.1.9), encoded by NP_718222.1.
- Carbamoyl phosphate + L Ornithine <-> L-Citrulline + H+ + Phosphate in the cytosol. Ornithine carbamoyltransferase (EC 2.1.3.3), encoded by NP_715917.1.
- O-Succinyl-L-homoserine + Methanethiol -> H+ + L-Methionine + Succinate in the cytosol. O succinylhomoserine lyase  methanethiol (EC 4.2.99.9), no gene assigned.